One subsystem of AGORA2 Salmonella enterica subsp houtenae str ATCC BAA 1581, a genome-scale metabolic model of Salmonella enterica subsp houtenae str ATCC BAA 1581, version 2.01: 19 reactions and 28 genes.

reaction | equation | compartment | EC | gene rule | PMID
ATP phosphoribosyltransferase | ATP + 5-Phospho-alpha-D-ribose 1-diphosphate -> Diphosphate + 1-(5-Phosphoribosyl)-ATP | cytosol | 2.4.2.17 | 523831.5.2116_1.peg | -
phosphoribosyl-ATP pyrophosphatase | H2O + 1-(5-Phosphoribosyl)-ATP -> H+ + Diphosphate + 1-(5-Phosphoribosyl)-AMP | cytosol | 3.6.1.31 | 523831.5.2123_5_4.peg | -
phosphoribosyl-AMP cyclohydrolase | H2O + 1-(5-Phosphoribosyl)-AMP -> 1-(5-Phosphoribosyl)-5-[(5-phosphoribosylamino)methylideneamino]imidazole-4-carboxamide | cytosol | 3.5.4.19 | 523831.5.2123_5_4.peg | -
1-(5-phosphoribosyl)-5-[(5-phosphoribosylamino)methylideneamino)imidazole-4-carboxamide isomerase | 1-(5-Phosphoribosyl)-5-[(5-phosphoribosylamino)methylideneamino]imidazole-4-carboxamide <-> 5-[(5-phospho-1-deoxyribulos-1-ylamino)methylideneamino]-1-(5-phosphoribosyl)imidazole-4-carboxamide | cytosol | 5.3.1.16 | 523831.5.2121_6.peg | -
Imidazole-glycerol-3-phosphate synthase | L-glutamine + 5-[(5-phospho-1-deoxyribulos-1-ylamino)methylideneamino]-1-(5-phosphoribosyl)imidazole-4-carboxamide -> 5-Amino-1-(5-Phospho-D-ribosyl)imidazole-4-carboxamide + D-erythro-1-(Imidazol-4-yl)glycerol 3-phosphate + L-glutamate + H+ | cytosol | 2.4.2.- | 523831.5.2120_7.peg or 523831.5.2132_7.peg | -
imidazoleglycerol-phosphate dehydratase | D-erythro-1-(Imidazol-4-yl)glycerol 3-phosphate -> H2O + 3-(Imidazol-4-yl)-2-oxopropyl phosphate | cytosol | 4.2.1.19 | 523831.5.2119_11_8.peg | -
Histidinol-phosphate aminotransferase (EC 2.6.1.9) | 2-Oxoglutarate + L-Histidinol phosphate <-> L-glutamate + 3-(Imidazol-4-yl)-2-oxopropyl phosphate | cytosol | 2.6.1.9 | 523831.5.2118_9.peg | -
histidinol-phosphatase | H2O + L-Histidinol phosphate -> L-Histidinol + phosphate | cytosol | 3.1.3.15 | 523831.5.2119_11_8.peg | -
histidinol dehydrogenase | H2O + L-Histidinol + 2 NAD+ -> 3 H+ + L-histidine + 2 NADH | cytosol | 1.1.1.23 | 523831.5.2117_15.peg | -
Histidase | L-histidine -> Ammonium + Urocanate | cytosol | 4.3.1.3 | WP_000154321.1 or SEHO0A_RS10335 | -
Urocanase | H2O + Urocanate -> 4-Imidazolone-5-propanoate | cytosol | 4.2.1.49 | SEHO0A_RS10330 or WP_001115222.1 | -
Imidazolonepropionase | 4-Imidazolone-5-propanoate + H2O -> N-Formimidoyl-L-glutamate + H+ | cytosol | 3.5.2.7 | WP_001249498.1 or SEHO0A_RS10315 | -
formimidoylglutamase | N-Formimidoyl-L-glutamate + H2O + H+ -> Formamide + L-glutamate | cytosol | 3.5.3.8 | SEHO0A_RS10320 or SEHO0A_RS25680 | -
Histidine Decarboxylase | H+ + L-histidine -> CO2 + Histamine | cytosol | 4.1.1.22, 4.1.1.28 | SEHO0A_RS25435 or WP_001005545.1 | -
L-histidinol:NAD+ oxidoreductase | L-Histidinol + NAD+ <-> H+ + L-Histidinal + NADH | cytosol | - | (SEHO0A_RS16460 or WP_000009607.1) or (SEHO0A_RS16460 or WP_000009607.1) | -
L-histidinal:NAD+ oxidoreductase | H2O + L-Histidinal + NAD+ -> 2 H+ + L-histidine + NADH | cytosol | - | (WP_000009607.1 or SEHO0A_RS16460) or (WP_000009607.1 or SEHO0A_RS16460) | -
Imidazole Acetaldeyde Dehydrogenase | H2O + imidazole-4-acetaldehyde + NAD+ -> 2 H+ + imidazol-4-ylacetate + NADH | cytosol | 1.2.1.3 | WP_001286414.1 or WP_000153505.1 or WP_000183992.1 or SEHO0A_RS21000 or WP_001075650.1 | -
iad[c] amidohydrolase | H2O + Indole-3-acetamide -> indole-3-acetate + Ammonium | cytosol | 3.5.1.4 | SEHO0A_RS08340 | -
N-Formyl-L-aspartate amidohydrolase | H2O + N-Formyl-L-aspartate <-> L-aspartate + Formate | cytosol | - | SEHO0A_RS12415 or WP_000106460.1 | -

Subsystem: Histidine metabolism